2702.97 (emmamglass/Gardnerella_Pangenome): D-Glutamine and D-glutamate metabolism
Organism: Gardnerella vaginalis
3 reactions and 4 genes.
The model file names no subsystems; reactions are grouped by the subsystem or pathway that their identifiers have in BiGG, VMH, KEGG or MetaCyc, so a group may be only a fragment of its pathway.
Identifiers like gvg:HMPREF0421_20490 are KEGG genes, often of other species, which seem to stand in for this genome's matching genes.

1. Glutamate Racemase, EC 5.1.1.3
   L-Glutamate <=> D-Glutamate  (cytosol)
   Genes: gvg:HMPREF0421_20490

2. UDP-N-acetylmuramoyl-L-alanine:D-glutamate ligase(ADP-forming), EC 6.3.2.9
   UDP-N-acetylmuramoyl-L-alanine + ATP + D-Glutamate => UDP-N-acetylmuramoyl-L-alanyl-D-glutamate + ADP + Phosphate + H+  (cytosol)
   Genes: gvg:HMPREF0421_20472 or teh:GKE56_06805

3. UDP-N-acetylmuramate:L-alanine ligase (ADP-forming), EC 6.3.2.8
   ATP + L-Alanine + UDP-MurNAc => UDP-N-acetylmuramoyl-L-alanine + ADP + Phosphate + H+  (cytosol)
   Genes: gvg:HMPREF0421_20475